Glycolysis / Gluconeogenesis in Gardnerella vaginalis
Subsystem of 2702.513 (emmamglass/bacterialvaginosis_interactions), a genome-scale metabolic model of Gardnerella vaginalis. It holds 11 reactions and 11 genes.
The model file names no subsystems; reactions are grouped by the subsystem or pathway that their identifiers have in BiGG, VMH, KEGG or MetaCyc, so a group may be only a fragment of its pathway.
The model names genes by KEGG entries, such as dei:C4375_07845. These are probably homologs, not this organism's own genes.

1. 2-Phospho-D-glycerate 2,3-phosphomutase (rxn35234_c), EC 5.4.2.1, 5.4.2.11, 5.4.2.12
   3-Phosphoglycerate <=> 2-Phospho-D-glycerate  (cytosol)
   Genes: dei:C4375_07845 or gvg:HMPREF0421_20538 or bcho:BcFMB_06125

2. 3-phosphoglyceraldehyde dehydrogenase (rxn38113_c), EC 1.2.1.12, 1.2.1.59
   Glyceraldehyde3-phosphate + NAD + Phosphate <=> 1,3-Bisphospho-D-glycerate + NADH + H+  (cytosol)
   Genes: gva:HMPREF0424_0471

3. 3-PGK (rxn38257_c), EC 2.7.2.3
   ATP + 3-Phosphoglycerate <=> ADP + 1,3-Bisphospho-D-glycerate  (cytosol)
   Genes: dsd:GD606_04755

4. RXN-6182 (rxn38399_c), EC 5.3.1.9
   6-O-phosphonato-alpha-D-glucopyranose <=> 6-O-phosphonato-beta-D-fructofuranose  (cytosol)
   Genes: gva:HMPREF0424_0343

5. (S)-Lactate:NAD+ oxidoreductase (rxn34240_c), EC 1.1.1.27
   L-Lactate + NAD <=> NADH + Pyruvate + H+  (cytosol)
   Genes: gva:HMPREF0424_0663

6. pyruvate dehydrogenase E1 component alpha subunit (rxn31361_c), EC 1.2.4.1, 2.2.1.6, 4.1.1.1
   Pyruvate + TPP + H+ => CO2 + 2-Hydroxyethyl-ThPP  (cytosol)
   Genes: gva:HMPREF0424_1043

7. ALCOHOL-DEHYDROG-RXN (rxn38034_c), EC 1.1.1.1, 1.1.1.71
   Ethanol + NAD <=> NADH + H+ + Acetaldehyde  (cytosol)
   Genes: gva:HMPREF0424_0254

8. Triosephosphate Isomerase (rxn33035_c), EC 5.3.1.1
   Glyceraldehyde3-phosphate <=> Glycerone-phosphate  (cytosol)
   Genes: mif:Metin_1270

9. Phosphoglucomutase (rxn33867_c), EC 5.4.2.2, 5.4.2.5
   Glucose-1-phosphate <=> D-glucose-6-phosphate  (cytosol)
   Genes: salx:SALLE_v1c03860

10. Glucose-6-Phosphate Isomerase (rxn34220_c), EC 5.1.3.15, 5.3.1.9
   D-glucose-6-phosphate <=> beta-D-Glucose 6-phosphate  (cytosol)
   Genes: gva:HMPREF0424_0343

11. Glucose-6-Phosphate Isomerase (rxn33486_c), EC 5.3.1.9
   beta-D-Glucose 6-phosphate <=> D-fructose-6-phosphate  (cytosol)
   Genes: gva:HMPREF0424_0343

Genes: dei:C4375_07845, gvg:HMPREF0421_20538, bcho:BcFMB_06125, gva:HMPREF0424_0471, gva:HMPREF0424_0343, dsd:GD606_04755, gva:HMPREF0424_0663, gva:HMPREF0424_0254, gva:HMPREF0424_1043, mif:Metin_1270, salx:SALLE_v1c03860